agita_genomic (mishakula-group/Dechloromonas_agitata_GSM): Carbon fixation pathways in prokaryotes
Organism: an organism or community that the file does not name
3 reactions and 1 gene.
The model file names no subsystems; reactions are grouped by the subsystem or pathway that their identifiers have in BiGG, VMH, KEGG or MetaCyc, so a group may be only a fragment of its pathway.

- L-Malate0 [agitata_c] + Succinyl-CoA0 [agitata_c] + 0.01 agitata_rxn00286_agitata_c0_agitata_c upper bound [fraction_reaction] <-> Malyl-CoA0 [agitata_c] + Succinate0 [agitata_c] + 0.01 agitata_rxn00286_agitata_c0_agitata_c lower bound [fraction_reaction]. succinyl-CoA:malate CoA-transferase (EC 2.8.3.22, 2.8.3.20), encoded by agitata_NZ_KI912532_1_3487556_3486393.
- Mesaconyl-CoA0 [agitata_c] + 0.01 agitata_rxn16143_agitata_c0_agitata_c upper bound [fraction_reaction] <-> Mesaconyl-C4-CoA0 [agitata_c] + H+0 [agitata_c] + 0.01 agitata_rxn16143_agitata_c0_agitata_c lower bound [fraction_reaction]. mesaconyl-CoA C1,C4-CoA-mutase (EC 5.4.1.3), no gene assigned.
- Mesaconyl-C4-CoA0 [agitata_c] + H2O0 [agitata_c] + H+0 [agitata_c] + 0.01 agitata_rxn16142_agitata_c0_agitata_c upper bound [fraction_reaction] <-> L-Citramalyl-CoA0 [agitata_c] + 0.01 agitata_rxn16142_agitata_c0_agitata_c lower bound [fraction_reaction]. (3S)-citramalyl-CoA hydro-lyase (mesaconyl-C4-CoA-forming), no gene assigned.